AA6 (Toepfer-Lab/C7-maize-syncom): genome-scale metabolic model of an organism or community that the file does not name
File AA6.xml in the GitHub repository Toepfer-Lab/C7-maize-syncom.

The model has 2580 reactions, 1687 metabolites and 1316 genes. Metabolites by compartment: cytosol 1072, periplasm 334, extracellular space 281.
The model file names no subsystems; reactions are grouped by the subsystem or pathway that their identifiers have in BiGG, VMH, KEGG or MetaCyc, so a group may be only a fragment of its pathway.

Subsystems (reactions, genes):
- Exchange and demand reactions: 285, 0
- Transport, Inner Membrane: 272, 207
- Glycerophospholipid metabolism: 131, 24
- Alternate Carbon Metabolism: 123, 127
- Transport: 114, 143
- Cofactor and Prosthetic Group Biosynthesis: 113, 115
- Fatty Acid Metabolism: 112, 7
- Transport, Outer Membrane Porin: 108, 5
- Nucleotide Salvage Pathway: 99, 86
- Transport, Outer Membrane: 94, 20
- PHAs Metabolism: 60, 3
- Inorganic Ion Transport and Metabolism: 55, 63
- Membrane Lipid Metabolism: 46, 17
- Cell Envelope Biosynthesis: 45, 43
- Arginine and proline metabolism: 40, 45
- Transport, extracellular: 35, 26
- Murein Recycling: 35, 33
- Oxidative Phosphorylation: 33, 61
- Transport, ABC system: 28, 36
- Purine and Pyrimidine Biosynthesis: 26, 30
- Valine, leucine, and isoleucine metabolism: 25, 29
- Reactions with no subsystem: 24, 18
- Nucleotide Metabolism: 22, 5
- Methionine Metabolism: 21, 16
- Glycolysis / Gluconeogenesis: 21, 25
- Tyrosine, Tryptophan, and Phenylalanine Metabolism: 21, 31
- Alternate Carbon and Nitrogen source, Dipeptide Metabolism: 19, 3
- Transport, solvent extrusion: 17, 12
- Threonine and Lysine Metabolism: 17, 27
- Pyruvate metabolism: 16, 18
- Citric Acid Cycle: 16, 22
- Histidine metabolism: 16, 21
- Cysteine Metabolism: 15, 18
- Lysine metabolism: 14, 14
- Nitrogen metabolism: 14, 14
- Butanoate metabolism: 13, 14
- Folate Metabolism: 13, 18
- Amino Acid Metabolism: 12, 3
- Pentose phosphate pathway: 12, 12
- Murein Biosynthesis: 12, 13
- Glycine and Serine Metabolism: 11, 19
- ATP-driven transport: 11, 19
- Xenobiotic tolerance: 11, 8
- Lipopolysaccharide Biosynthesis / Recycling: 11, 9
- Alternate Carbon and Nitrogen source, D Amino acids Metabolism: 10, 4
- Alanine and Aspartate Metabolism: 9, 24
- Methylglyoxal Metabolism: 8, 13
- Glutamate metabolism: 8, 11
- Anaplerotic Reactions: 8, 8
- Alternate Carbon and Nitrogen source, Amines and Polyamines Metabolism: 7, 6
- Glyoxylate and dicarboxylate metabolism: 7, 15
- Valine, leucine and isoleucine degradation: 7, 14
- Starch and sucrose metabolism: 7, 4
- 4 hydroxyphenylacetate catabolism: 6, 6
- Tyrosine metabolism: 6, 9
- Aromatic Compounds Degradation, B Ketoadipate pathway: 6, 5
- Phenylalanine, tyrosine and tryptophan biosynthesis: 6, 5
- Pyrimidine metabolism: 6, 4
- Iron uptake and metabolism: 6, 7
- Metabolite Repair: 6, 1
- Central Metabolism: 5, 6
- Glyoxylate Metabolism: 5, 6
- Alternate Carbon, Ascorbate and Aldarate Metabolism: 5, 4
- Other Amino Acid Metabolism: 5, 4
- Carbohydrate Metabolism: 5, 4
- Glycine, serine and threonine metabolism: 5, 6
- Fatty Acid Degradation: 5, 4
- Propanoate metabolism: 5, 4
- Vitamins and Cofactor Biosynthesis: 5, 3
- Purine metabolism: 5, 5
- Tryptophan metabolism: 5, 9
- Sulfur metabolism: 5, 4
- Carbohydrates and related molecules: 5, 3
- Alternate Carbon and Nitrogen source, Nucleotide Metabolism: 5, 3
- Heavy Metal Tolerance: 5, 4
- Aromatic Acid Breakdown: 4, 4
- Fructose and mannose metabolism: 4, 4
- Redox Metabolism: 4, 3
- Nucleotides: 4, 4
- Pyrimidine catabolism: 4, 2
- Aromatic Compounds Degradation, Gallic acid Metabolism: 4, 3
- Glycolysis: 3, 5
- Lipid Metabolism: 3, 1
- Riboflavin metabolism: 3, 2
- Nucleotides and nucleic acids: 3, 2
- Glycerolipid metabolism: 3, 9
- Nicotinate and nicotinamide metabolism: 3, 2
- Cell Envelope Biosynthesis, Cellulose Metabolism: 3, 4
- Fatty acid activation: 3, 1
- Glutathione metabolism: 3, 6
- Fatty acid synthesis: 3, 1
- Cofactor and Prosthetic Group Metabolism: 3, 5
- Benzoate degradation: 2, 2
- Pentose and glucuronate interconversions: 2, 1
- Lipids: 2, 3
- Vitamins & Cofactor Biosynthesis: 2, 2
- Purine synthesis: 2, 1
- Selenoamino acid metabolism: 2, 1
- Phosphonate and phosphinate metabolism: 2, 1
- Purine metabolism (De novo): 2, 3
- TCA cycle: 2, 2
- Stickland Reaction: 2, 2
- beta-Alanine metabolism: 2, 3
- Alanine, aspartate and glutamate metabolism: 2, 2
- Aromatic Compound degradation: 2, 0
- ROS Detoxification: 2, 4
- Aromatic Compounds Degradation, Toluene Pathway: 2, 0
- Fatty acid biosynthesis: 2, 1
- Folate biosynthesis: 2, 2
- NAD Metabolism: 2, 2
- PEP-dependent transporter: 2, 2
- Lysine degradation: 2, 1
- Amino acids and related molecules: 2, 2
- Terpenoid backbone biosynthesis: 2, 2
- Channel-type facilitator: 2, 7
- Biomass and maintenance functions: 2, 2
- Phosphonate and phosphate metabolism: 2, 0
- Phenylalanine metabolism: 2, 5
- Inorganic polyphosphates metabolism: 2, 1
- Vitamin B6 metabolism: 2, 1
- Aminosugar metabolism: 2, 1
- Urea cycle and metabolism of amino groups: 1, 2
- Energy Production and Conversion: 1, 0
- Amino acid metabolism: Valine, Leucine and Isoleucine biosynthesis: 1, 3
- Alternate Carbon, Butanediol Metabolism: 1, 2
- Coenzymes and prosthetic groups: 1, 1
- Ubiquinone Biosynthesis: 1, 1
- Cofactor and Prosthetic Group Biosynthesis, Pantothenate and CoA Biosynthesis: 1, 1
- Cellulose Metabolism: 1, 1
- Carbon metabolism: 1, 0
- Alternate Carbon and Nitrogen source, Ectoine Metabolism: 1, 1
- Methane metabolism: 1, 7
- Photosynthesis: 1, 1
- Vitamin B12 and protoheme metabolism: 1, 1
- Membrane Metabolism: 1, 0
- Putative Transporters: 1, 1
- Amino acid metabolism: Alanine, Aspartate and Glutamate metabolism: 1, 1
- Calvin cycle/Pentose phosphate pathway: 1, 0
- Sulfite metabolism: 1, 1
- Energy Metabolism: 1, 1
- Citrate cycle (TCA cycle): 1, 1
- Fatty acid elongation: 1, 1
- Secondary transporters: 1, 1
- Alternate Carbon: 1, 1
- Cysteine and methionine metabolism: 1, 1
- Inositol phosphate metabolism: 1, 1
- Inositol Metabolism: 1, 3
- Other: 1, 0
- NO3 transport: 1, 3
- Membrane bioenergetics: 1, 1
- D-Arginine and D-ornithine metabolism: 1, 1
- ORN transport: 1, 1
- aminophosphonate metabolism: 1, 1
- Porphyrin and chlorophyll metabolism: 1, 1
- Gluconeogenesis: 1, 1
- Glyoxylate Biosynthesis: 1, 0
- Aromatic Compounds Degradation, Homogentisate pathway: 1, 2
- Translation: 1, 2
- Oxidoreduction of electron transfer metabolites: 1, 1
- UREA CYCLE: 1, 8

Biomass reaction Biomass reaction: 0.000223 10-Formyltetrahydrofolate [cytosol] + 0.513689 L-Alanine [cytosol] + 0.000223 S-Adenosyl-L-methionine [cytosol] + 0.295792 L-Arginine [cytosol] + 0.241055 L-Asparagine [cytosol] + 0.241055 L-Aspartate [cytosol] + 54.1248 ATP [cytosol] + 0.005205 Calcium [cytosol] + 0.005205 Chloride [cytosol] + 0.000576 Coenzyme A [cytosol] + 0.0001 Co2+ [cytosol] + 0.133508 CTP [cytosol] + 0.000709 Copper [cytosol] + 0.09158 L-Cysteine [cytosol] + 0.026166 DATP [cytosol] + 0.027017 DCTP [cytosol] + 0.027017 DGTP [cytosol] + 0.026166 DTTP [cytosol] + 0.000223 Flavin adenine dinucleotide oxidized [cytosol] + 0.006715 Fe2+ [cytosol] + 0.007808 Iron (Fe3+) [cytosol] + 0.26316 L-Glutamine [cytosol] + 0.26316 L-Glutamate [cytosol] + 0.612638 Glycine [cytosol] + 0.215096 GTP [cytosol] + 48.6015 H2O [cytosol] + 0.094738 L-Histidine [cytosol] + 0.290529 L-Isoleucine [cytosol] + 0.195193 Potassium [cytosol] + 0.019456 KDO(2)-lipid IV(A) [periplasm] + 0.450531 L-Leucine [cytosol] + 0.343161 L-Lysine [cytosol] + 0.153686 L-Methionine [cytosol] + 0.008675 Magnesium [cytosol] + 0.000223 5,10-Methylenetetrahydrofolate [cytosol] + 0.000691 Manganese [cytosol] + 0.013894 Two disacharide linked murein units, pentapeptide crosslinked tetrapeptide (A2pm->D-ala) (middle of chain) [periplasm] + 0.001831 Nicotinamide adenine dinucleotide [cytosol] + 0.000447 Nicotinamide adenine dinucleotide phosphate [cytosol] + 0.017868 Phosphatidylethanolamine (dihexadecanoyl, n-C16:0) [cytosol] + 0.045946 Phosphatidylethanolamine (dihexadecanoyl, n-C16:0) [periplasm] + 0.054154 Phosphatidylethanolamine (dihexadec-9enoyl, n-C16:1) [cytosol] + 0.02106 Phosphatidylethanolamine (dihexadec-9enoyl, n-C16:1) [periplasm] + 0.185265 L-Phenylalanine [cytosol] + 0.000223 Protoheme [cytosol] + 0.221055 L-Proline [cytosol] + 0.000223 Pyridoxal 5'-phosphate [cytosol] + 0.000223 Riboflavin [cytosol] + 0.215792 L-Serine [cytosol] + 0.000223 Siroheme [cytosol] + 0.004338 Sulfate [cytosol] + 0.000223 5,6,7,8-Tetrahydrofolate [cytosol] + 0.000223 Thiamine diphosphate [cytosol] + 0.253687 L-Threonine [cytosol] + 0.056843 L-Tryptophan [cytosol] + 0.137896 L-Tyrosine [cytosol] + 0.144104 UTP [cytosol] + 0.423162 L-Valine [cytosol] + 0.000341 Zinc [cytosol] + 0.0001 Ubiquinol-8 [cytosol] => 53.95 ADP [cytosol] + 53.95 H+ [cytosol] + 53.9457 Phosphate [cytosol] + 0.773903 Diphosphate [cytosol]